One subsystem of Path2Models BMID000000141425, a genome-scale metabolic model of Thermosediminibacter oceani (strain ATCC BAA-1034 / DSM 16646 / JW/IW-1228P): 15 reactions and 15 genes.
The model assigns no subsystems; reactions are grouped by the KEGG pathway of their KEGG reaction, so a group may be only a fragment of its pathway. Arrows are two-way because the pipeline did not curate directions.

1. L-Valine:2-oxoglutarate aminotransferase, EC 2.6.1.42, 2.6.1.6
   3-methyl-2-oxobutanoate + L-glutamate <=> L-valine zwitterion + 2-oxoglutarate  (intracellular)
   Genes: Toce_0873 or Toce_0831 or Toce_1567 or MetaCyc_GHIS_882_MONOMER

2. ATP:dephospho-CoA 3'-phosphotransferase, EC 2.7.1.24
   H(+) + CoA + ADP <=> ATP + 3'-dephospho-CoA(2-)  (intracellular)
   Genes: Toce_1652 or MetaCyc_GHIS_1684_MONOMER

3. ATP:pantetheine-4'-phosphate adenylyltransferase, EC 2.7.7.3
   H(+) + ATP + D-pantetheine 4'-phosphate <=> diphosphate(3-) + 3'-dephospho-CoA(2-)  (intracellular)
   Genes: Toce_1041 or MetaCyc_GHIS_1053_MONOMER

4. Dephospho-CoA nucleotidohydrolase, EC 3.6.1.9
   H2O + 3'-dephospho-CoA(2-) <=> 2 H(+) + AMP + D-pantetheine 4'-phosphate  (intracellular)
   Genes: Toce_1041

5. ATP:pantothenate 4'-phosphotransferase, EC 2.7.1.33, 2.7.1.34
   H(+) + D-pantetheine 4'-phosphate + ADP <=> pantetheine + ATP  (intracellular)
   Genes: Toce_2084

6. N-[(R)-4'-Phosphopantothenoyl]-L-cysteine carboxy-lyase, EC 4.1.1.36
   H(+) + N-[(R)-4-phosphonatopantothenoyl]-L-cysteinate <=> CO(2) + D-pantetheine 4'-phosphate  (intracellular)
   Genes: Toce_1024 or MetaCyc_GHIS_1036_MONOMER

7. N-Carbamoyl-beta-alanine amidohydrolase, EC 3.5.1.6
   2 H(+) + H2O + N-carbamoyl-beta-alaninate <=> CO(2) + beta-alanine zwitterion + NH4(+)  (intracellular)

8. [Acyl-carrier-protein] 4'-pantetheine-phosphohydrolase, EC 3.1.4.14
   H2O + holo-[acyl-carrier protein] <=> apo-[acyl-carrier protein] + D-pantetheine 4'-phosphate  (intracellular)

9. CoA:apo-[acyl-carrier-protein] pantetheinephosphotransferase, EC 2.7.8.-, 2.7.8.7
   CoA + apo-[acyl-carrier protein] <=> adenosine 3',5'-bisphosphate + holo-[acyl-carrier protein]  (intracellular)
   Genes: Toce_1917 or MetaCyc_GHIS_1964_MONOMER

10. (R)-4'-Phosphopantothenate:L-cysteine ligase, EC 6.3.2.5
   H(+) + diphosphate(3-) + AMP + N-[(R)-4-phosphonatopantothenoyl]-L-cysteinate <=> ATP + (R)-4'-phosphopantothenate + L-cysteine zwitterion  (intracellular)
   Genes: Toce_1024

11. (R)-4'-Phosphopantothenate:L-cysteine ligase, EC 6.3.2.5
   (R)-4'-phosphopantothenate + L-cysteine zwitterion + CTP(3-) <=> H(+) + diphosphate(3-) + CMP + N-[(R)-4-phosphonatopantothenoyl]-L-cysteinate  (intracellular)
   Genes: Toce_1024 or MetaCyc_GHIS_1036_MONOMER

12. ATP:pantothenate 4'-phosphotransferase, EC 2.7.1.33
   H(+) + N-[(R)-4-phosphonatopantothenoyl]-L-cysteinate + ADP <=> ATP + N-[(R)-pantothenoyl]-L-cysteinate  (intracellular)
   Genes: Toce_2084

13. ATP:pantothenate 4'-phosphotransferase, EC 2.7.1.33
   H(+) + (R)-4'-phosphopantothenate + ADP <=> ATP + (R)-pantothenate  (intracellular)
   Genes: Toce_2084 or MetaCyc_GHIS_2131_MONOMER

14. 5,6-Dihydrouracil:NADP+ oxidoreductase, EC 1.3.1.1, 1.3.1.2
   H(+) + uracil + NADPH <=> NADP(+) + 5,6-dihydrouracil  (intracellular)

15. 5,6-Dihydrouracil amidohydrolase, EC 3.5.2.2
   H2O + 5,6-dihydrouracil <=> H(+) + N-carbamoyl-beta-alaninate  (intracellular)
   Genes: MetaCyc_GHIS_861_MONOMER

Subsystem: Pantothenate and CoA biosynthesis